One subsystem of TBhypo3219Balanced (celawson87/reverseEcology), a genome-scale metabolic model of an organism or community that the file does not name: 9 reactions and 1 gene.

- H2O + Methacrylyl-CoA <=> (S)-3-Hydroxyisobutyryl-CoA in the cytoplasm. (S)-3-Hydroxyisobutyryl-CoA hydro-lyase (EC 4.2.1.17), encoded by kb|g.234901.CDS.589.
- (S)-3-Hydroxytetradecanoyl-CoA <=> H2O + (2E)-Tetradecenoyl-CoA in the cytoplasm. (S)-3-Hydroxytetradecanoyl-CoA hydro-lyase (EC 4.2.1.17, 4.2.1.74), encoded by kb|g.234901.CDS.589.
- (S)-Hydroxydecanoyl-CoA <=> H2O + (2E)-Decenoyl-CoA in the cytoplasm. (S)-Hydroxydecanoyl-CoA hydro-lyase (EC 4.2.1.17, 4.2.1.74), encoded by kb|g.234901.CDS.589.
- (S)-3-Hydroxydodecanoyl-CoA <=> H2O + (2E)-Dodecenoyl-CoA in the cytoplasm. (S)-3-Hydroxydodecanoyl-CoA hydro-lyase (EC 4.2.1.17, 4.2.1.74), encoded by kb|g.234901.CDS.589.
- (S)-3-Hydroxybutyryl-CoA <=> Crotonyl-CoA + H2O in the cytoplasm. (S)-3-Hydroxybutanoyl-CoA hydro-lyase (EC 4.2.1.17), encoded by kb|g.234901.CDS.589.
- (S)-Hydroxyhexanoyl-CoA <=> H2O + (2E)-Hexenoyl-CoA in the cytoplasm. (S)-Hydroxyhexanoyl-CoA hydro-lyase (EC 4.2.1.17, 4.2.1.74), encoded by kb|g.234901.CDS.589.
- 2-methyl-3-hydroxy-butyryl-CoA <=> H2O + Tiglyl-CoA in the cytoplasm. (2S,3S)-3-Hydroxy-2-methylbutanoyl-CoA hydro-liase (EC 4.2.1.17), encoded by kb|g.234901.CDS.589.
- (S)-3-Hydroxyhexadecanoyl-CoA <=> H2O + (2E)-Hexadecenoyl-CoA in the cytoplasm. (S)-3-Hydroxyhexadecanoyl-CoA hydro-lyase (EC 4.2.1.17, 4.2.1.74), encoded by kb|g.234901.CDS.589.
- (S)-Hydroxyoctanoyl-CoA <=> H2O + (2E)-Octenoyl-CoA in the cytoplasm. (S)-Hydroxyoctanoyl-CoA hydro-lyase (EC 4.2.1.17, 4.2.1.74), encoded by kb|g.234901.CDS.589.

Subsystem: Anaerobic benzoate metabolism|Isoleucine degradation|Acetyl-CoA fermentation to Butyrate|Polyhydroxybutyrate metabolism|Fatty acid degradation regulons|Butanol Biosynthesis|Carbonate Biomineralization|n-Phenylalkanoic acid degradation|Valine degradation